Gut microbiome atlas model msp_0133: Sulfur metabolism
Organism: Coprococcus sp. 2789STDY5608819 / [Clostridium] sp. CAG:264 (metagenomic species pangenome msp_0133)
5 reactions.
The model file names no subsystems; reactions are grouped by the subsystem or pathway that their identifiers have in BiGG, VMH, KEGG or MetaCyc, so a group may be only a fragment of its pathway.

1. 3'-Phospho-5'-adenylyl sulfate 3'(2')-phosphohydrolase (rxn00360), EC 3.1.3.7
   H2O + 3-phosphoadenylylsulfate → Phosphate + H+ + APS  (cytosol)

2. AMP,sulfite:(FAD) oxidoreductase (rxn11934), EC 1.8.99.2
   APS + FADH2 → FAD + AMP + Sulfite  (cytosol)

3. Sulfite:oxygen oxidoreductase (rxn00383), EC 1.8.3.1
   H2O + O2 + Sulfite → H2O2 + Sulfate + H+  (cytosol)

4. hydrogen-sulfide:NADP+ oxidoreductase (rxn00623), EC 1.8.1.2, 1.8.2.2
   3 NADPH + 4 H+ + Sulfite → 3 H2O + 3 NADP + H2S  (cytosol)

5. Sulfur:oxygen oxidoreductase (rxn00565), EC 1.13.11.18
   H2O + O2 + S → H+ + Sulfite  (cytosol)